One subsystem of SRR9220374.asm1 (Gibbons-Lab/2021_microbiome_course_data), a genome-scale metabolic model of an organism or community that the file does not name: 9 reactions and 1 gene.
The model file names no subsystems; reactions are grouped by the subsystem or pathway that their identifiers have in BiGG, VMH, KEGG or MetaCyc, so a group may be only a fragment of its pathway.

1. Toluene monooxygenase  pWW0, EC 1.14.13.-
   H+ + NADH + O2 + P-methyltoluene → 4-methylbenzyl alcohol + H2O + NAD+  (cytosol)

2. Benzyl alcohol dehydrogenase, EC 1.1.1.21, 1.1.1.90
   4-methylbenzyl alcohol + NAD+ → P-methylbenzaldehyde + H+ + NADH  (cytosol)

3. Benzaldehyde dehydrogenase, EC 1.2.1.28, 1.2.1.3, 1.2.1.7
   P-methylbenzaldehyde + H2O + NAD+ → 2 H+ + NADH + P-toluate  (cytosol)

4. Benzoate 1 2 dioxygenase, EC 1.14.12.-, 1.14.12.10
   H+ + NADH + O2 + P-toluate → Cis-1,2-Dihydroxy-4-methylcyclohexa-3,5-diene-1-carboxylate + NAD+  (cytosol)

5. 1 2 dihydrodihydroxybenzoate dehydrogenase, EC 1.3.1.67
   Cis-1,2-Dihydroxy-4-methylcyclohexa-3,5-diene-1-carboxylate + NAD+ → 4-Methylcatechol + CO2 + NADH  (cytosol)

6. Catechol 2 3 dioxygenase, EC 1.13.11.2
   4-Methylcatechol + O2 → H+ + 2-Hydroxy-5-methyl-cis,cis-muconic semialdehyde  (cytosol)

7. 2 hydroxymuconic semi aldehyde  p xylene, EC 3.7.1.9
   H2O + 2-Hydroxy-5-methyl-cis,cis-muconic semialdehyde → 2-Hydroxy-cis-hex-2,4-dienoate + Formate + H+  (cytosol)

8. 2 oxopent 4 enoate hydratase p xylene, EC 4.2.1.132, 4.2.1.80
   2-Hydroxy-cis-hex-2,4-dienoate + H2O → 4-Hydroxy-2-oxohexanoic acid  (cytosol)

9. 4-hydroxy-2-oxopentanoate aldolase(p-xylene), EC 4.1.2.n4, 4.1.3.39, 4.1.3.43
   4-Hydroxy-2-oxohexanoic acid → Propanal + Pyruvate  (cytosol)
   Genes: k141_80_140

Subsystem: Aromatic Compounds Degradation, Toluene Pathway